pyruvate fermentation to ethanol I in an organism or community that the file does not name
Subsystem of GCA_029023785.1 (dienerlab/2026_strain_course), a genome-scale metabolic model of an organism or community that the file does not name. It holds 22 reactions and 6 genes.

reaction | equation | compartment | EC | gene rule | PMID
rxn00157_c0: Acetyl-CoA:formate C-acetyltransferase | Pyruvate + CoA => Acetyl-CoA + Formate | cytosol | 2.3.1.54 | CP118955_1_1506 | -
rxn00171_c0: acetaldehyde:NAD+ oxidoreductase (CoA-acetylating) | NAD + CoA + Acetaldehyde <=> H+ + NADH + Acetyl-CoA | cytosol | 1.2.1.10 | CP118955_1_201 | -
rxn00543_c0: Ethanol:NAD+ oxidoreductase | NAD + Ethanol <=> H+ + NADH + Acetaldehyde | cytosol | 1.1.1.1 | CP118955_1_201 or CP118955_1_213 or CP118955_1_278 | -
rxn00763_c0: Glycerol:NAD+ oxidoreductase | NAD + Glycerol <=> H+ + NADH + D-Glyceraldehyde | cytosol | 1.1.1.1 | CP118955_1_1575 or CP118955_1_201 or CP118955_1_213 or CP118955_1_269 or CP118955_1_278 | -
rxn00869_c0: butanal:NAD+ oxidoreductase (CoA-acylating) | NAD + CoA + Butanal <=> H+ + NADH + Butyryl-CoA | cytosol | 1.2.1.10 | CP118955_1_201 | -
rxn01530_c0: Retinol:NAD+ oxidoreductase | NAD + Retinol <=> H+ + NADH + Retinal | cytosol | 1.1.1.1 | CP118955_1_201 or CP118955_1_213 or CP118955_1_278 | -
rxn01608_c0: (R)-Mevalonate:NAD+ oxidoreductase | NADH + Mevaldate => NAD + Mevalonic acid | cytosol | 1.1.1.1 | CP118955_1_201 or CP118955_1_213 or CP118955_1_278 | -
rxn01710_c0: Propane-1,3-diol:NAD+ 1-oxidoreductase | H+ + NADH + Propanal <=> NAD + Optal | cytosol | 1.1.1.1 | CP118955_1_201 or CP118955_1_213 or CP118955_1_278 | -
rxn01902_c0: Phenylethylalcohol:NAD+ oxidoreductase | NAD + 2-phenylethanol <=> H+ + NADH + alpha-Tolualdehyde | cytosol | 1.1.1.1 | CP118955_1_201 or CP118955_1_213 or CP118955_1_278 | -
rxn02996_c0: 4-Hydroxyphenylethanol:NAD+ oxidoreductase | NAD + Tyrosol <=> H+ + NADH + 4-Hydroxyphenylacetaldehyde | cytosol | 1.1.1.1 | CP118955_1_201 or CP118955_1_213 or CP118955_1_278 | -
rxn03282_c0: rxn03282 | NAD + 5beta-Cholestane-3alpha,7alpha,26-triol <=> H+ + NADH + 3alpha,7alpha-Dihydroxy-5beta-cholestan-26-al | cytosol | 1.1.1.1 | CP118955_1_201 or CP118955_1_213 or CP118955_1_278 | -
rxn03333_c0: 3,4-Dihydroxyphenylethyleneglycol:NAD+ oxidoreductase | NAD + 3,4-Dihydroxyphenylethyleneglycol <=> H+ + NADH + 3,4-Dihydroxymandelaldehyde | cytosol | 1.1.1.1 | CP118955_1_201 or CP118955_1_213 or CP118955_1_278 | -
rxn03955_c0: 3-Methylbutanol:NAD(P) oxidoreductase | NAD + Isoamyl alcohol <=> H+ + NADH + 3-Methylbutanal | cytosol | 1.1.1.1 | CP118955_1_201 or CP118955_1_213 or CP118955_1_278 | -
rxn04726_c0: 1-hydroxymethylnaphthalene:NAD+ oxidoreductase | NAD + 1-Naphthalenemethanol <=> H+ + NADH + 1-Naphthaldehyde | cytosol | 1.1.1.1 | CP118955_1_201 or CP118955_1_213 or CP118955_1_278 | -
rxn04736_c0: (2-naphthyl)methanol:NAD+ oxidoreductase | NAD + (2-Naphthyl)methanol <=> H+ + NADH + 2-Naphthaldehyde | cytosol | 1.1.1.1 | CP118955_1_201 or CP118955_1_213 or CP118955_1_278 | -
rxn04794_c0: propanoyl-CoA:formate C-propanoyltransferase | CoA + 2-Oxobutyrate => Formate + Propionyl-CoA | cytosol | 2.3.1.54 | CP118955_1_1506 | -
rxn04908_c0: Trichloroethanol:NAD+ oxidoreductase | H+ + NADH + Chloral hydrate => H2O + NAD + Trichloroethanol | cytosol | 1.1.1.1 | CP118955_1_201 or CP118955_1_213 or CP118955_1_278 | -
rxn11809_c0: alcophosphamide:NAD+ oxidoreductase | H+ + NADH + Aldophosphamide <=> NAD + Alcophosphamide | cytosol | 1.1.1.1 | CP118955_1_201 or CP118955_1_213 or CP118955_1_278 | -
rxn11834_c0: 2-phenyl-1,3-propanediol monocarbamate:NAD+ oxidoreductase | NAD + 2-Phenyl-1,3-propanediol monocarbamate <=> H+ + NADH + 3-Carbamoyl-2-phenylpropionaldehyde | cytosol | 1.1.1.1 | CP118955_1_201 or CP118955_1_213 or CP118955_1_278 | -
rxn11838_c0: 4-hydroxy-5-phenyltetrahydro-1,3-oxazin-2-one:NAD+ oxidoreductase | NAD + 4-Hydroxy-5-phenyltetrahydro-1,3-oxazin-2-one <=> H+ + NADH + 5-Phenyl-1,3-oxazinane-2,4-dione | cytosol | 1.1.1.1 | CP118955_1_201 or CP118955_1_213 or CP118955_1_278 | -
rxn14054_c0: trans-3-Chloro-2-propene-1-ol:NAD+ oxidoreductase | NAD + trans-3-Chloro-2-propene-1-ol <=> H+ + NADH + 3-Chloroallyl aldehyde | cytosol | 1.1.1.1 | CP118955_1_201 or CP118955_1_213 or CP118955_1_278 | -
rxn14089_c0: cis-3-Chloro-2-propene-1-ol:NAD+ oxidoreductase | NAD + cis-3-Chloro-2-propene-1-ol <=> H+ + NADH + cis-3-Chloroallyl aldehyde | cytosol | 1.1.1.1 | CP118955_1_201 or CP118955_1_213 or CP118955_1_278 | -

Genes: CP118955_1_1506, CP118955_1_201, CP118955_1_213, CP118955_1_278, CP118955_1_1575, CP118955_1_269